Pathway: Glutathione metabolism - Campylobacter fetus subsp. testudinum pet-3
KEGG pathway cfp00480
Organism: Campylobacter fetus subsp. testudinum pet-3 (Prokaryotes > Bacteria > Campylobacterota > Campylobacter)
Projected from a reference pathway through KEGG orthologs, so not all of it need apply to this organism.
Class: Metabolism > Metabolism of other amino acids

## Reactions
  Cys-Gly => Glycine + L-Cysteine. Cys-Gly + H2O <=> L-Cysteine + Glycine (R00899, EC 3.4.11.1, 3.4.13.-). Catalysed by leucyl aminopeptidase: CR44_05820; dipeptidase D: CR44_05355.
  R-S-Cysteinylglycine => S-Substituted L-cysteine + Glycine. R-S-Cysteinylglycine + H2O <=> S-Substituted L-cysteine + Glycine (R04951, EC 3.4.11.1, 3.4.13.-). Catalysed by leucyl aminopeptidase: CR44_05820; dipeptidase D: CR44_05355.
  NADP+ => NADPH. Isocitrate + NADP+ <=> 2-Oxoglutarate + CO2 + NADPH + H+ (R00267, EC 1.1.1.42). Catalysed by isocitrate dehydrogenase: CR44_04605.
